Model Exported from COBRA Toolbox (emilpaulitz/PCM): MetaCyc:superoxide radicals degradation
Organism: an organism or community that the file does not name
3 reactions and 1 gene.

1. hydrogen-peroxide:hydrogen-peroxide oxidoreductase (R00009), EC 1.11.1.21, 1.11.1.6
   2 Hydrogen peroxide + 0.44804 prot_standard => 2 H2O, water + O2, oxygen  (chloroplast)
   Note: Imported from aragem model, gpr from Uniprot

2. superoxide:superoxide oxidoreductase (reversible) (R00275_REV), EC 1.15.1.1
   O2, oxygen + Hydrogen peroxide + 5.09417e-05 prot_G00472 => 2 H+, proton + 2 Superoxide  (chloroplast)
   Genes: ATBur_0_2G27310

3. superoxide:superoxide oxidoreductase (R00275), EC 1.15.1.1
   2 H+, proton + 2 Superoxide + 5.09417e-05 prot_G00472 => O2, oxygen + Hydrogen peroxide  (chloroplast)
   Genes: ATBur_0_2G27310